Murein Recycling in Burkholderia cepacia ATCC 25416 UCB 717
Subsystem of EMBL GEMs Burkholderia cepacia ATCC 25416 UCB 717, a genome-scale metabolic model of Burkholderia cepacia ATCC 25416 UCB 717. It holds 32 reactions and 28 genes.
The model file names no subsystems; reactions are grouped by the subsystem or pathway that their identifiers have in BiGG, VMH, KEGG or MetaCyc, so a group may be only a fragment of its pathway.

1. D-alanine-D-alanine dipeptidase, EC 3.4.13.22
   D-Alanyl-D-alanine + H2O → 2 D-Alanine  (cytosol)
   Genes: WP_027791890.1

2. L-alanyl-gamma-glutamate epimerase, EC 5.1.1.20
   L-alanine-D-glutamate ⇌ L-alanine-L-glutamate  (cytosol)

3. L-alanyl-gamma-L-glutamate peptidase, EC 3.4.13.18
   L-alanine-L-glutamate + H2O → L-Alanine + L-Glutamate  (cytosol)

4. Murein D,D-endopeptidase (murein5px4p) (periplasm)
   H2O + Two disacharide linked murein units, pentapeptide crosslinked tetrapeptide (A2pm->D-ala) (middle of chain) → Two linked disacharide pentapeptide and tetrapeptide murein units (uncrosslinked, middle of chain)  (periplasm)
   Genes: WP_027786964.1 or WP_027789232.1 or WP_027791866.1

5. Murein D,D-endopeptidase (murein4px4px4p) (periplasm)
   H2O + Three disacharide linked murein units (tetrapeptide crosslinked tetrapeptide (A2pm->D-ala) & tetrapeptide corsslinked tetrapeptide (A2pm->D-ala)) (middle of chain) → Three disacharide linked murein units (tetrapeptide crosslinked tetrapeptide (A2pm->D-ala), one uncrosslinked tetrapaptide) (middle of chain)  (periplasm)
   Genes: WP_027786964.1 or WP_027789232.1 or WP_027791866.1

6. Murein lytic transglycosylase (murein4px4p4p) (periplasm)
   Three disacharide linked murein units (tetrapeptide crosslinked tetrapeptide (A2pm->D-ala), one uncrosslinked tetrapaptide) (middle of chain) → N-Acetyl-D-glucosamine(anhydrous)N-Acetylmuramyl-tetrapeptide + Two disacharide linked murein units, tetrapeptide corsslinked tetrapeptide (A2pm->D-ala) (middle of chain)  (periplasm)
   Genes: BURCE16_RS06330 or WP_027788134.1 or BURCE16_RS16460 or WP_027790297.1 or WP_034195927.1 or WP_080982007.1

7. N-Acetyl-D-glucosamine(anhydrous)N-Acetylmuramyl-tetrapeptide amidase (periplasm)
   N-Acetyl-D-glucosamine(anhydrous)N-Acetylmuramyl-tetrapeptide + H2O → L-alanine-D-glutamate-meso-2,6-diaminoheptanedioate-D-alanine + N-Acetyl-D-glucosamine(anhydrous)N-Acetylmuramic acid  (periplasm)
   Genes: WP_027789272.1 or WP_027789560.1

8. Tetrapeptide (LalaDgluMdapDala) transport via ABC system (periplasm)
   ATP [cytosol] + H2O [cytosol] + L-alanine-D-glutamate-meso-2,6-diaminoheptanedioate-D-alanine [periplasm] → L-alanine-D-glutamate-meso-2,6-diaminoheptanedioate-D-alanine [cytosol] + ADP [cytosol] + H+ [cytosol] + Phosphate [cytosol]
   Genes: WP_021162449.1 and WP_027790316.1 and WP_027790317.1 and WP_027790318.1 and WP_027790319.1

9. Tetrapeptide L,D-carboxypeptidase
   L-alanine-D-glutamate-meso-2,6-diaminoheptanedioate-D-alanine + H2O → L-alanine-D-glutamate-meso-2,6-diaminoheptanedioate + D-Alanine  (cytosol)
   Genes: WP_027787124.1

10. UDP-N-acetylmuramate:L-alanyl-gamma-D-glutamyl-meso-diaminopimelate ligase
   L-alanine-D-glutamate-meso-2,6-diaminoheptanedioate + ATP + UDP-N-acetylmuramate → ADP + H+ + Phosphate + UDP-N-acetylmuramoyl-L-alanyl-D-gamma-glutamyl-meso-2,6-diaminopimelate  (cytosol)
   Genes: WP_027788424.1

11. UDP-N-acetylmuramate:L-alanyl-gamma-D-glutamyl-meso-diaminopimelate-D-alanine ligase
   L-alanine-D-glutamate-meso-2,6-diaminoheptanedioate-D-alanine + ATP + UDP-N-acetylmuramate → ADP + H+ + Phosphate + UDP-N-acetylmuramoyl-L-alanyl-D-gamma-glutamyl-meso-2,6-diaminopimelate-D-alanine  (cytosol)
   Genes: WP_027788424.1

12. UDP-N-acetylmuramoyl-L-alanyl-D-gamma-glutamyl-meso-2,6-diaminopimelate-D-alanine L,D-carboxypeptidase
   H2O + UDP-N-acetylmuramoyl-L-alanyl-D-gamma-glutamyl-meso-2,6-diaminopimelate-D-alanine → D-Alanine + UDP-N-acetylmuramoyl-L-alanyl-D-gamma-glutamyl-meso-2,6-diaminopimelate  (cytosol)
   Genes: WP_027787124.1

13. GlcNAc-anhMurNAc transport in via proton symport (periplasm)
   N-Acetyl-D-glucosamine(anhydrous)N-Acetylmuramic acid [periplasm] + H+ [periplasm] → N-Acetyl-D-glucosamine(anhydrous)N-Acetylmuramic acid [cytosol] + H+ [cytosol]
   Genes: WP_027788864.1 or WP_027789646.1

14. N-Acetyl-D-glucosamine(anhydrous)N-Acetylmuramyl beta -1,4-N-acetylglucosaminidase
   N-Acetyl-D-glucosamine(anhydrous)N-Acetylmuramic acid + H2O → N-Acetyl-D-glucosamine + 1,6-anhydrous-N-Acetylmuramate  (cytosol)
   Genes: WP_021159684.1

15. N-acetylglucosamine kinase, EC 2.7.1.59
   N-Acetyl-D-glucosamine + ATP → N-Acetyl-D-glucosamine 6-phosphate + ADP + H+  (cytosol)

16. 1,6-anhydrous-N-Acetylmuramate kinase
   1,6-anhydrous-N-Acetylmuramate + ATP + H2O → N-acetylmuramate 6-phosphate + ADP + H+  (cytosol)
   Genes: WP_027788365.1

17. GlcNAc-anhMurNAc tetrapeptide transport in via proton symport (periplasm)
   N-Acetyl-D-glucosamine(anhydrous)N-Acetylmuramyl-tetrapeptide [periplasm] + H+ [periplasm] → N-Acetyl-D-glucosamine(anhydrous)N-Acetylmuramyl-tetrapeptide [cytosol] + H+ [cytosol]
   Genes: WP_027788864.1 or WP_027789646.1

18. N-Acetyl-D-glucosamine(anhydrous)N-Acetylmuramyl-tetrapeptide amidase
   N-Acetyl-D-glucosamine(anhydrous)N-Acetylmuramyl-tetrapeptide + H2O → L-alanine-D-glutamate-meso-2,6-diaminoheptanedioate-D-alanine + N-Acetyl-D-glucosamine(anhydrous)N-Acetylmuramic acid  (cytosol)
   Genes: ampD

19. N-Acetyl-D-glucosamine(anhydrous)N-Acetylmuramyl-tetrapeptide L,D-carboxypeptidase
   N-Acetyl-D-glucosamine(anhydrous)N-Acetylmuramyl-tetrapeptide + H2O → D-Alanine + N-Acetyl-D-glucosamine(anhydrous)N-Acetylmuramyl-tripeptide  (cytosol)
   Genes: WP_027787124.1

20. N-Acetyl-D-glucosamine(anhydrous)N-Acetylmuramyl-tripeptide amidase
   N-Acetyl-D-glucosamine(anhydrous)N-Acetylmuramyl-tripeptide + H2O → L-alanine-D-glutamate-meso-2,6-diaminoheptanedioate + N-Acetyl-D-glucosamine(anhydrous)N-Acetylmuramic acid  (cytosol)
   Genes: ampD

21. N-Acetyl-D-glucosamine(anhydrous)N-Acetylmuramyl-tripeptide beta -1,4-N-acetylglucosaminidase
   N-Acetyl-D-glucosamine(anhydrous)N-Acetylmuramyl-tripeptide + H2O → N-Acetyl-D-glucosamine + 1,6-anhydrous-N-Acetylmuramyl-tripeptide  (cytosol)
   Genes: WP_021159684.1

22. Anhydrous-N-Acetylmuramyl-tripeptide amidase
   1,6-anhydrous-N-Acetylmuramyl-tripeptide + H2O → L-alanine-D-glutamate-meso-2,6-diaminoheptanedioate + 1,6-anhydrous-N-Acetylmuramate  (cytosol)
   Genes: ampD

23. N-Acetyl-D-glucosamine(anhydrous)N-Acetylmuramyl-tetrapeptide beta -1,4-N-acetylglucosaminidase
   N-Acetyl-D-glucosamine(anhydrous)N-Acetylmuramyl-tetrapeptide + H2O → N-Acetyl-D-glucosamine + 1,6-anhydrous-N-Acetylmuramyl-tetrapeptide  (cytosol)
   Genes: WP_021159684.1

24. Anhydrous-N-Acetylmuramyl-tetrapeptide amidase
   1,6-anhydrous-N-Acetylmuramyl-tetrapeptide + H2O → L-alanine-D-glutamate-meso-2,6-diaminoheptanedioate-D-alanine + 1,6-anhydrous-N-Acetylmuramate  (cytosol)
   Genes: ampD

25. Anhydrous-N-Acetylmuramyl-tetrapeptide L,D-carboxypeptidase
   1,6-anhydrous-N-Acetylmuramyl-tetrapeptide + H2O → D-Alanine + 1,6-anhydrous-N-Acetylmuramyl-tripeptide  (cytosol)
   Genes: WP_027787124.1

26. Murein D,D-endopeptidase (murein4px4p) (periplasm)
   H2O + Two disacharide linked murein units, tetrapeptide corsslinked tetrapeptide (A2pm->D-ala) (middle of chain) → Two linked disacharide tetrapeptide murein units (uncrosslinked, middle of chain)  (periplasm)
   Genes: WP_027786964.1 or WP_027789232.1 or WP_027791866.1

27. Murein lytic transglycosylase (murein4p4p) (periplasm)
   Two linked disacharide tetrapeptide murein units (uncrosslinked, middle of chain) → 2 N-Acetyl-D-glucosamine(anhydrous)N-Acetylmuramyl-tetrapeptide  (periplasm)
   Genes: BURCE16_RS06330 or WP_027788134.1 or BURCE16_RS16460 or WP_027790297.1 or WP_034195927.1 or WP_080982007.1

28. Murein L,D-endopeptidase (murein5px3p) (periplasm)
   H2O + Two disacharide linked murein units, pentapeptide corsslinked tripeptide (A2pm->A2pm) (middle of chain) → Two linked disacharide pentapeptide and tripeptide murein units (uncrosslinked, middle of chain)  (periplasm)
   Genes: WP_027787460.1 or WP_027788015.1 or WP_027789221.1 or WP_027790008.1

29. Murein lytic transglycosylase (murein4p3p) (periplasm)
   Two linked disacharide tetrapeptide and tripeptide murein units (uncrosslinked, middle of chain) → N-Acetyl-D-glucosamine(anhydrous)N-Acetylmuramyl-tripeptide + N-Acetyl-D-glucosamine(anhydrous)N-Acetylmuramyl-tetrapeptide  (periplasm)
   Genes: BURCE16_RS06330 or WP_027788134.1 or BURCE16_RS16460 or WP_027790297.1 or WP_034195927.1 or WP_080982007.1

30. N-Acetyl-D-glucosamine(anhydrous)N-Acetylmuramyl-tripeptide amidase (periplasm)
   N-Acetyl-D-glucosamine(anhydrous)N-Acetylmuramyl-tripeptide + H2O → L-alanine-D-glutamate-meso-2,6-diaminoheptanedioate + N-Acetyl-D-glucosamine(anhydrous)N-Acetylmuramic acid  (periplasm)
   Genes: WP_027789272.1 or WP_027789560.1

31. GlcNAc-anhMurNAc tripeptide transport in via proton symport (periplasm)
   N-Acetyl-D-glucosamine(anhydrous)N-Acetylmuramyl-tripeptide [periplasm] + H+ [periplasm] → N-Acetyl-D-glucosamine(anhydrous)N-Acetylmuramyl-tripeptide [cytosol] + H+ [cytosol]
   Genes: WP_027788864.1 or WP_027789646.1

32. Murein lytic transglycosylase (murein3p3p) (periplasm)
   Two linked disacharide tripeptide murein units (uncrosslinked, middle of chain) → 2 N-Acetyl-D-glucosamine(anhydrous)N-Acetylmuramyl-tripeptide  (periplasm)
   Genes: BURCE16_RS06330 or WP_027788134.1 or BURCE16_RS16460 or WP_027790297.1 or WP_034195927.1 or WP_080982007.1